Organism: Bos taurus
Category: Metabolic
Propagated by homology from PW039275

Summary:
A triglyceride (TG, triacylglycerol, TAG, or triacylglyceride) is an ester derived from glycerol and three fatty acids. Triglycerides are the main constituents of body fat in humans and other animals, as well as vegetable fat. They are also present in the blood to enable the bidirectional transference of adipose fat and blood glucose from the liver, and are a major component of human skin oils. (Wikipedia) De novo biosynthesis of triglycerides is also known as the phosphatidic acid pathway, and it is mainly associated with the liver and adipose tissue. All membrane-localized enzymes are coloured dark green in the image. First, dihydroxyacetone phosphate (or glycerone phosphate) from glycolysis is used by the cytosolic enzyme glycerol-3-phosphate dehydrogenase [NAD(+)] to synthesize sn-glycerol 3-phosphate. Second, the mitochondrial outer membrane enzyme glycerol-3-phosphate acyltransferase esterifies an acyl-group to the sn-1 position of sn-glycerol 3-phosphate to form 1-acyl-sn-glycerol 3-phosphate (lysophosphatidic acid or LPA). The next three steps are localized to the endoplasmic reticulum membrane. The enzyme 1-acyl-sn-glycerol-3-phosphate acyltransferase converts LPA into phosphatidic acid (1,2-diacyl-sn-glycerol 3-phosphate) by esterifying an acyl-group to the sn-2 position of the glycerol backbone. Next, magnesium-dependent phosphatidate phosphatase catalyzes the conversion of phosphatidic acid into diacylglycerol. Last, the enzyme diacylglycerol O-acyltransferase synthesizes triacylglycerol from diacylglycerol and a fatty acyl-CoA.

Reactions among these elements:
1. Dihydroxyacetone phosphate + NADH => Glycerol 3-phosphate + NAD; enzyme: Glycerol-3-phosphate dehydrogenase [NAD(+)], cytoplasmic (GPD1)
2. Anteisoheneicosanoyl-CoA + Glycerol 3-phosphate => Coenzyme A + LysoPA(a-21:0/0:0); enzyme: Glycerol-3-phosphate acyltransferase (GNPAT)
3. LysoPA(a-21:0/0:0) + Anteisopentacosanoyl-CoA => Coenzyme A + PA(a-21:0/a-25:0); enzyme: 1-Acyl-sn-glycerol-3-phosphate acyltransferase (AGPAT1)
4. PA(a-21:0/a-25:0) + Water => DG(a-21:0/a-25:0/0:0) + Phosphate; enzyme: Phosphatidate phosphatase
5. DG(a-21:0/a-25:0/0:0) + Anteisotridecanoyl-CoA => TG(a-21:0/a-25:0/a-13:0) + Coenzyme A; enzyme: Diacylglycerol O-acyltransferase

Proteins:
Glycerol-3-phosphate dehydrogenase [NAD(+)], cytoplasmic (GPD1, Q5EA88)

Metabolites:
Anteisoheneicosanoyl-CoA; Anteisopentacosanoyl-CoA; Anteisotridecanoyl-CoA; Coenzyme A; DG(a-21:0/a-25:0/0:0); Dihydroxyacetone phosphate; Glycerol 3-phosphate; Hydrogen Ion; LysoPA(a-21:0/0:0); NAD; NADH; PA(a-21:0/a-25:0); Phosphate; TG(a-21:0/a-25:0/a-13:0); Water

Pathway: De Novo Triacylglycerol Biosynthesis TG(a-21:0/a-25:0/a-13:0) (PW164412)